2-Oxocarboxylic acid metabolism - Clostridioides difficile 630
KEGG pathway pdc01210
Organism: Clostridioides difficile 630 (Prokaryotes > Bacteria > Clostridia > Clostridioides)
Derived from the reference map by orthology, which does not show that the pathway is active here.
Class: Pathway map

2-Oxocarboxylic acids, also called 2-oxo acids and alpha-keto acids, are the most elementary set of metabolites that includes pyruvate (2-oxopropanoate), 2-oxobutanoate, oxaloacetate (2-oxosuccinate) and 2-oxoglutarate. This diagram illustrates the architecture of chain extension and modification reaction modules for 2-oxocarboxylic acids. The chain extension module RM001 is a tricarboxylic pathway where acetyl-CoA derived carbon is used to extend the chain length by one. The chain modification modules RM002 (including RM032) and RM033, together with a reductive amination step (RC00006 or RC00036), generate basic and branched-chain amino acids, respectively. The modification module RM030 is used in the biosynthesis of glucosinolates, a class of plant secondary metabolites, for conversion to oxime followed by addition of thio-glucose moiety. Furthermore, the chain extension from 2-oxoadipate to 2-oxosuberate is followed by coenzyme B biosynthesis in methonogenic archaea.

Ornithine biosynthesis, glutamate => ornithine (module M00028, complete in this genome):
(1) L-Glutamate => N-Acetyl-L-glutamate. Acetyl-CoA + L-Glutamate <=> CoA + N-Acetyl-L-glutamate (R00259, EC 2.3.1.1). Catalysed by glutamate N-acetyltransferase / amino-acid N-acetyltransferase: argJ (CDIF630_02254).
(2) N-Acetyl-L-glutamate => N-Acetyl-L-glutamate 5-phosphate. ATP + N-Acetyl-L-glutamate <=> ADP + N-Acetyl-L-glutamate 5-phosphate (R02649, EC 2.7.2.8). Catalysed by acetylglutamate kinase: argB (CDIF630_02253).
(3) N-Acetyl-L-glutamate 5-phosphate => N-Acetyl-L-glutamate 5-semialdehyde. N-Acetyl-L-glutamate 5-semialdehyde + Orthophosphate + NADP+ <=> N-Acetyl-L-glutamate 5-phosphate + NADPH + H+ (R03443, EC 1.2.1.38). Catalysed by N-acetyl-gamma-glutamyl-phosphate reductase: argC (CDIF630_02255).
(4) N-Acetyl-L-glutamate 5-semialdehyde => N-Acetylornithine. N-Acetylornithine + 2-Oxoglutarate <=> N-Acetyl-L-glutamate 5-semialdehyde + L-Glutamate (R02283, EC 2.6.1.11). Catalysed by acetylornithine/N-succinyldiaminopimelate aminotransferase: argD (CDIF630_02252).
(5) N-Acetylornithine => L-Ornithine. N-Acetylornithine + H2O <=> Acetate + L-Ornithine (R00669, EC 3.5.1.16). Catalysed by acetylornithine deacetylase: argE (CDIF630_00428). Alternatively: N-Acetylornithine + L-Glutamate <=> L-Ornithine + N-Acetyl-L-glutamate (R02282, EC 2.3.1.35). Catalysed by glutamate N-acetyltransferase / amino-acid N-acetyltransferase: argJ.

Leucine biosynthesis, 2-oxoisovalerate => 2-oxoisocaproate (module M00432, complete in this genome):
(1) 3-Methyl-2-oxobutanoic acid + Acetyl-CoA => alpha-Isopropylmalate. alpha-Isopropylmalate + CoA <=> Acetyl-CoA + 3-Methyl-2-oxobutanoic acid + H2O (R01213, EC 2.3.3.13). Catalysed by 2-isopropylmalate synthase: leuA (CDIF630_01125).
(2) alpha-Isopropylmalate => (2R,3S)-3-Isopropylmalate. alpha-Isopropylmalate <=> 2-Isopropylmaleate + H2O (R03968, EC 4.2.1.33). Catalysed by 3-isopropylmalate/(R)-2-methylmalate dehydratase large subunit: leuC (CDIF630_01126); 3-isopropylmalate/(R)-2-methylmalate dehydratase small subunit: leuD (CDIF630_01127). Then: (2R,3S)-3-Isopropylmalate <=> 2-Isopropylmaleate + H2O (R04001, EC 4.2.1.33). Catalysed by 3-isopropylmalate/(R)-2-methylmalate dehydratase large subunit: leuC; 3-isopropylmalate/(R)-2-methylmalate dehydratase small subunit: leuD.
(3) (2R,3S)-3-Isopropylmalate => 4-Methyl-2-oxopentanoate. (2R,3S)-3-Isopropylmalate + NAD+ <=> (2S)-2-Isopropyl-3-oxosuccinate + NADH + H+ (R04426, EC 1.1.1.85). Catalysed by 3-isopropylmalate dehydrogenase: leuB (CDIF630_01128). Then: 4-Methyl-2-oxopentanoate + CO2 <=> (2S)-2-Isopropyl-3-oxosuccinate (R01652). Non-enzymatic.

Pyruvate oxidation, pyruvate => acetyl-CoA (module M00307, complete in this genome):
(1) Pyruvate + Thiamin diphosphate => 2-(alpha-Hydroxyethyl)thiamine diphosphate. Pyruvate + Thiamin diphosphate <=> 2-(alpha-Hydroxyethyl)thiamine diphosphate + CO2 (R00014, EC 2.2.1.6). Catalysed by acetolactate synthase I/II/III large subunit: ilvB (CDIF630_01735).
(2) 2-(alpha-Hydroxyethyl)thiamine diphosphate + Enzyme N6-(lipoyl)lysine => [Dihydrolipoyllysine-residue acetyltransferase] S-acetyldihydrolipoyllysine + Thiamin diphosphate. Reaction R03270. No gene is listed for this step.
(3) [Dihydrolipoyllysine-residue acetyltransferase] S-acetyldihydrolipoyllysine => Acetyl-CoA + Enzyme N6-(dihydrolipoyl)lysine. Acetyl-CoA + Enzyme N6-(dihydrolipoyl)lysine <=> CoA + [Dihydrolipoyllysine-residue acetyltransferase] S-acetyldihydrolipoyllysine (R02569, EC 2.3.1.12). Catalysed by pyruvate dehydrogenase E2 component (dihydrolipoyllysine-residue acetyltransferase): acoC (CDIF630_00100).
- Alternative to steps 1-3: Pyruvate => Acetyl-CoA. Pyruvate + CoA + NAD+ <=> Acetyl-CoA + CO2 + NADH + H+ (R00209, EC 1.2.1.104). Catalysed by dihydrolipoyl dehydrogenase: acoL (CDIF630_00101), lpdA (CDIF630_00839); pyruvate dehydrogenase E2 component (dihydrolipoyllysine-residue acetyltransferase): acoC. Alternatively: 2 Reduced ferredoxin + Acetyl-CoA + CO2 + 2 H+ <=> 2 Oxidized ferredoxin + Pyruvate + CoA (R01196, EC 1.2.7.1, 1.2.7.11). Catalysed by 2-oxoglutarate/2-oxoacid ferredoxin oxidoreductase subunit alpha: vorB1 (CDIF630_00231), vorB2 (CDIF630_02431), vorB3 (CDIF630_02671); 2-oxoglutarate/2-oxoacid ferredoxin oxidoreductase subunit beta: vorA1 (CDIF630_00232), vorA2 (CDIF630_02430), vorA3 (CDIF630_02670); pyruvate-ferredoxin/flavodoxin oxidoreductase: pfo (CDIF630_02936). Alternatively: Pyruvate + CoA + Oxidized flavodoxin <=> Acetyl-CoA + CO2 + Reduced flavodoxin (R10866, EC 1.2.8.1). Catalysed by pyruvate-ferredoxin/flavodoxin oxidoreductase: pfo.
(4) Enzyme N6-(dihydrolipoyl)lysine => Enzyme N6-(lipoyl)lysine. Enzyme N6-(dihydrolipoyl)lysine + NAD+ <=> Enzyme N6-(lipoyl)lysine + NADH + H+ (R07618, EC 1.8.1.4). Catalysed by dihydrolipoyl dehydrogenase: acoL, lpdA.

Valine/isoleucine biosynthesis, pyruvate => valine / 2-oxobutanoate => isoleucine (module M00019, partly present):
(1) Pyruvate => (S)-2-Acetolactate. (S)-2-Acetolactate + CO2 <=> 2 Pyruvate (R00226, EC 2.2.1.6). Catalysed by acetolactate synthase I/II/III large subunit: ilvB.
(2) (S)-2-Acetolactate <=> 3-Hydroxy-3-methyl-2-oxobutanoic acid (R05071, EC 1.1.1.86). Catalysed by ketol-acid reductoisomerase: ilvC (CDIF630_01734).
(3) 3-Hydroxy-3-methyl-2-oxobutanoic acid => (R)-2,3-Dihydroxy-3-methylbutanoate. (R)-2,3-Dihydroxy-3-methylbutanoate + NADP+ <=> 3-Hydroxy-3-methyl-2-oxobutanoic acid + NADPH + H+ (R04440, EC 1.1.1.86). Catalysed by ketol-acid reductoisomerase: ilvC.
- Alternative to steps 2-3: (S)-2-Acetolactate => (R)-2,3-Dihydroxy-3-methylbutanoate. (R)-2,3-Dihydroxy-3-methylbutanoate + NADP+ <=> (S)-2-Acetolactate + NADPH + H+ (R04439, EC 1.1.1.86). Catalysed by ketol-acid reductoisomerase: ilvC.
(4) (R)-2,3-Dihydroxy-3-methylbutanoate => 3-Methyl-2-oxobutanoic acid. (R)-2,3-Dihydroxy-3-methylbutanoate <=> 3-Methyl-2-oxobutanoic acid + H2O (R04441, EC 4.2.1.9). Catalysed by dihydroxy-acid dehydratase: ilvD (CDIF630_02233).
(5) 3-Methyl-2-oxobutanoic acid <=> L-Valine. Reaction R01214. No gene is listed for this step.
(6) New starting compound: 2-Oxobutanoate => (S)-2-Aceto-2-hydroxybutanoate. Pyruvate + 2-Oxobutanoate <=> (S)-2-Aceto-2-hydroxybutanoate + CO2 (R08648, EC 2.2.1.6). Catalysed by acetolactate synthase I/II/III large subunit: ilvB.
(7) (S)-2-Aceto-2-hydroxybutanoate <=> (R)-3-Hydroxy-3-methyl-2-oxopentanoate (R05069, EC 1.1.1.86). Catalysed by ketol-acid reductoisomerase: ilvC.
(8) (R)-3-Hydroxy-3-methyl-2-oxopentanoate => (R)-2,3-Dihydroxy-3-methylpentanoate. (R)-2,3-Dihydroxy-3-methylpentanoate + NADP+ <=> (R)-3-Hydroxy-3-methyl-2-oxopentanoate + NADPH + H+ (R05068, EC 1.1.1.86). Catalysed by ketol-acid reductoisomerase: ilvC.
(9) (R)-2,3-Dihydroxy-3-methylpentanoate => (S)-3-Methyl-2-oxopentanoic acid. (R)-2,3-Dihydroxy-3-methylpentanoate <=> (S)-3-Methyl-2-oxopentanoic acid + H2O (R05070, EC 4.2.1.9). Catalysed by dihydroxy-acid dehydratase: ilvD.
(10) (S)-3-Methyl-2-oxopentanoic acid <=> L-Isoleucine. Reaction R02199. No gene is listed for this step.

Citrate cycle, first carbon oxidation, oxaloacetate => 2-oxoglutarate (module M00010, partly present):
(1) Oxaloacetate + Acetyl-CoA => Citrate. Reaction R00351. No gene is listed for this step.
(2) Citrate => Isocitrate. Citrate <=> cis-Aconitate + H2O (R01325, EC 4.2.1.3). Catalysed by aconitate hydratase A / 2-methylisocitrate dehydratase: acnB (CDIF630_00952). Then: Isocitrate <=> cis-Aconitate + H2O (R01900, EC 4.2.1.3). Catalysed by aconitate hydratase A / 2-methylisocitrate dehydratase: acnB. Alternatively: Citrate <=> Isocitrate (R01324, EC 4.2.1.3). Catalysed by aconitate hydratase A / 2-methylisocitrate dehydratase: acnB.
(3) Isocitrate => 2-Oxoglutarate. Isocitrate + NAD+ <=> 2-Oxoglutarate + CO2 + NADH + H+ (R00709, EC 1.1.1.41). Catalysed by isocitrate dehydrogenase (NAD+): icd (CDIF630_00953).

Isoleucine biosynthesis, pyruvate => 2-oxobutanoate (module M00535, partly present):
(1) Pyruvate => (R)-2-Methylmalate. Reaction R07399. No gene is listed for this step.
(2) (R)-2-Methylmalate => 2-Methylmaleate. (R)-2-Methylmalate <=> 2-Methylmaleate + H2O (R03896, EC 4.2.1.35). Catalysed by 3-isopropylmalate/(R)-2-methylmalate dehydratase large subunit: leuC; 3-isopropylmalate/(R)-2-methylmalate dehydratase small subunit: leuD.
(3) 2-Methylmaleate => D-erythro-3-Methylmalate. 2-Methylmaleate + H2O <=> D-erythro-3-Methylmalate (R03898, EC 4.2.1.35). Catalysed by 3-isopropylmalate/(R)-2-methylmalate dehydratase large subunit: leuC; 3-isopropylmalate/(R)-2-methylmalate dehydratase small subunit: leuD.
(4) D-erythro-3-Methylmalate => 2-Oxobutanoate. 2-Oxobutanoate + CO2 + NADH + H+ <=> D-erythro-3-Methylmalate + NAD+ (R00994, EC 1.1.1.85). Catalysed by 3-isopropylmalate dehydrogenase: leuB.

Further reactions:
- L-Aspartate => 4-Phospho-L-aspartate. ATP + L-Aspartate <=> ADP + 4-Phospho-L-aspartate (R00480, EC 2.7.2.4). Catalysed by aspartate kinase: dapG (CDIF630_01478), lysC (CDIF630_02276).
- 4-Phospho-L-aspartate => L-Aspartate 4-semialdehyde. L-Aspartate 4-semialdehyde + Orthophosphate + NADP+ <=> 4-Phospho-L-aspartate + NADPH + H+ (R02291, EC 1.2.1.11). Catalysed by aspartate-semialdehyde dehydrogenase: asd (CDIF630_03520).
- Links 2-Oxoglutarate + L-Phenylalanine and L-Glutamate + Phenylpyruvate. L-Phenylalanine + 2-Oxoglutarate <=> Phenylpyruvate + L-Glutamate (R00694, EC 2.6.1.1). Catalysed by aspartate aminotransferase: aspC (CDIF630_00203), CDIF630_01495; aspartate aminotransferase: patA (CDIF630_03092).
- Links 2-Oxoglutarate + L-Tyrosine and L-Glutamate + 3-(4-Hydroxyphenyl)pyruvate. L-Tyrosine + 2-Oxoglutarate <=> 3-(4-Hydroxyphenyl)pyruvate + L-Glutamate (R00734, EC 2.6.1.1). Catalysed by aspartate aminotransferase: aspC, CDIF630_01495; aspartate aminotransferase: patA.
- 2-Oxoglutarate => Succinyl-CoA. 2 Reduced ferredoxin + Succinyl-CoA + CO2 + 2 H+ <=> 2 Oxidized ferredoxin + 2-Oxoglutarate + CoA (R01197, EC 1.2.7.11, 1.2.7.3). Catalysed by 2-oxoglutarate/2-oxoacid ferredoxin oxidoreductase subunit alpha: vorB1, vorB2, vorB3; 2-oxoglutarate/2-oxoacid ferredoxin oxidoreductase subunit beta: vorA1, vorA2, vorA3; 2-oxoglutarate ferredoxin oxidoreductase subunit delta: vorC1 (CDIF630_00230), vorC2 (CDIF630_02432), vorC3 (CDIF630_02672); 2-oxoglutarate ferredoxin oxidoreductase subunit gamma: vorA'1 (CDIF630_00233), vorA'2 (CDIF630_02429), vorA'3 (CDIF630_02669).
- 2-Oxoglutarate => Succinyl-CoA. 2-Oxoglutarate + CoA + NAD+ <=> Succinyl-CoA + CO2 + NADH + H+ (R08549, EC 1.2.1.105). Catalysed by dihydrolipoyl dehydrogenase: acoL, lpdA.
- 2-Oxoadipate => Glutaryl-CoA. 2-Oxoadipate + CoA + NAD+ <=> Glutaryl-CoA + CO2 + NADH + H+ (R01933, EC 1.2.1.-). Catalysed by dihydrolipoyl dehydrogenase: acoL, lpdA.
- 2-Oxoadipate <=> L-2-Aminoadipate. L-2-Aminoadipate + 2-Oxoglutarate <=> 2-Oxoadipate + L-Glutamate (R01939, EC 2.6.1.39). Catalysed by 2-aminoadipate transaminase: CDIF630_02666, CDIF630_03993.
- 3-Methyl-2-oxobutanoic acid => 2-Methylpropanoyl-CoA. 3-Methyl-2-oxobutanoic acid + CoA + NAD+ <=> 2-Methylpropanoyl-CoA + CO2 + NADH + H+ (R01210, EC 1.2.1.25). Catalysed by dihydrolipoyl dehydrogenase: acoL, lpdA.
- (S)-3-Methyl-2-oxopentanoic acid => (S)-2-Methylbutanoyl-CoA. (S)-3-Methyl-2-oxopentanoic acid + CoA + NAD+ <=> (S)-2-Methylbutanoyl-CoA + CO2 + NADH + H+ (R03171, EC 1.2.1.25). Catalysed by dihydrolipoyl dehydrogenase: acoL, lpdA.
- Oxaloacetate <=> L-Aspartate. L-Aspartate + 2-Oxoglutarate <=> Oxaloacetate + L-Glutamate (R00355, EC 2.6.1.1). Catalysed by aspartate aminotransferase: aspC, CDIF630_01495; aspartate aminotransferase: patA.
- alpha-Isopropylmalate => (2R,3S)-3-Isopropylmalate. (2R,3S)-3-Isopropylmalate <=> alpha-Isopropylmalate (R10170, EC 4.2.1.33). Catalysed by 3-isopropylmalate/(R)-2-methylmalate dehydratase large subunit: leuC; 3-isopropylmalate/(R)-2-methylmalate dehydratase small subunit: leuD.
- (2R,3S)-3-Isopropylmalate => 4-Methyl-2-oxopentanoate. (2R,3S)-3-Isopropylmalate + NAD+ <=> 4-Methyl-2-oxopentanoate + CO2 + NADH + H+ (R10052, EC 1.1.1.85). Catalysed by 3-isopropylmalate dehydrogenase: leuB.
- 4-Methyl-2-oxopentanoate => 3-Methylbutanoyl-CoA. 4-Methyl-2-oxopentanoate + CoA + NAD+ <=> 3-Methylbutanoyl-CoA + CO2 + NADH + H+ (R01651, EC 1.2.1.25). Catalysed by dihydrolipoyl dehydrogenase: acoL, lpdA.
- L-Alanine <=> Pyruvate. L-Alanine + Glyoxylate <=> Pyruvate + Glycine (R00369, EC 2.6.1.-). Catalysed by 2-aminoadipate transaminase: CDIF630_02666, CDIF630_03993.
- 2-(2'-Methylthio)ethylmalic acid <=> 3-(2'-Methylthio)ethylmalic acid (R08620, EC 4.2.1.170). Catalysed by 3-isopropylmalate/(R)-2-methylmalate dehydratase large subunit: leuC.
- 2-(3'-Methylthio)propylmalic acid <=> 3-(3'-Methylthio)propylmalic acid (R08624, EC 4.2.1.170). Catalysed by 3-isopropylmalate/(R)-2-methylmalate dehydratase large subunit: leuC.
- 2-(4'-Methylthio)butylmalic acid <=> 3-(4'-Methylthio)butylmalic acid (R08628, EC 4.2.1.170). Catalysed by 3-isopropylmalate/(R)-2-methylmalate dehydratase large subunit: leuC.
- 2-(5'-Methylthio)pentylmalic acid <=> 3-(5'-Methylthio)pentylmalic acid (R08634, EC 4.2.1.170). Catalysed by 3-isopropylmalate/(R)-2-methylmalate dehydratase large subunit: leuC.
- 2-(6'-Methylthio)hexylmalic acid <=> 3-(6'-Methylthio)hexylmalic acid (R08641, EC 4.2.1.170). Catalysed by 3-isopropylmalate/(R)-2-methylmalate dehydratase large subunit: leuC.
- 2-(7'-Methylthio)heptylmalic acid <=> 3-(7'-Methylthio)heptylmalic acid (R08645, EC 4.2.1.170). Catalysed by 3-isopropylmalate/(R)-2-methylmalate dehydratase large subunit: leuC.

Modules complete in this genome:
- Ornithine biosynthesis, glutamate => ornithine (M00028)
- Leucine biosynthesis, 2-oxoisovalerate => 2-oxoisocaproate (M00432)
- Pyruvate oxidation, pyruvate => acetyl-CoA (M00307)
